One subsystem of AGORA2 Salmonella enterica subsp enterica serovar Enteritidis str 639672 50, a genome-scale metabolic model of Salmonella enterica subsp enterica serovar Enteritidis str 639672 50, version 2.01: 12 reactions and 8 genes.

- cytosine + Water + proton -> Ammonium + uracil in the cytosol. Cytosine Deaminase (EC 3.5.4.1), encoded by SEEE7250_RS37010. Rhea 20608; KEGG R00974; MetaNetX MNXR96927.
- hydrogenphosphate + Uridine <-> alpha-D-Ribose 1-phosphate + uracil in the cytosol. Pyrimidine-Nucleoside Phosphorylase (Uracil) (EC 2.4.2.2, 2.4.2.3), encoded by SEEE7250_RS37415. Rhea 24391; KEGG R01876; MetaNetX MNXR103377.
- dUTP + Water -> dUMP + proton + Diphosphate in the cytosol. DUTP Diphosphatase (EC 3.6.1.-, 3.6.1.23, 3.6.1.9), encoded by SEEE7250_RS28160. Rhea 10251; KEGG R02100; MetaNetX MNXR97822.
- dUMP + Water -> Deoxyuridine + hydrogenphosphate in the cytosol. 5-Nucleotidase (dUMP) (EC 3.1.3.5, 3.1.3.89), encoded by (SEEE7250_RS24875 or SEEE7250_RS40435) or SEEE7250_RS42695. Rhea 29358; KEGG R02102; MetaNetX MNXR102028.
- 5-Methylcytosine + Water + proton -> Ammonium + Thymine in the cytosol. 5-Methylcytosine aminohydrolase (EC 3.5.4.1), encoded by SEEE7250_RS37010. MetaNetX MNXR83288.
- hydrogenphosphate + Thymidine <-> 2-Deoxy-D-ribose 1-phosphate + Thymine in the cytosol. Thymidine Phosphorylase (EC 2.4.2.2, 2.4.2.4), encoded by SEEE7250_RS24575. KEGG R01570; MetaNetX MNXR104887.
- Water + UMP -> hydrogenphosphate + Uridine in the cytosol. 5-Nucleotidase (UMP) (EC 3.1.3.5), encoded by SEEE7250_RS24875 or SEEE7250_RS40435. Rhea 29362; KEGG R00963; MetaNetX MNXR102032.
- dCMP + Water -> Deoxycytidine + hydrogenphosphate in the cytosol. 5-Nucleotidase (dCMP) (EC 3.1.3.5, 3.1.3.89), encoded by SEEE7250_RS40435 or SEEE7250_RS24875. Rhea 29366; KEGG R01664; MetaNetX MNXR102033.
- Deoxycytidine + Water + proton -> Deoxyuridine + Ammonium in the cytosol. Deoxycytidine Deaminase (EC 3.5.4.5), encoded by SEEE7250_RS38450. Rhea 13436; KEGG R02485; MetaNetX MNXR97207.
- CMP + Water -> Cytidine + hydrogenphosphate in the cytosol. 5-Nucleotidase (CMP) (EC 3.1.3.5, 3.1.3.91), encoded by SEEE7250_RS24875 or SEEE7250_RS40435. Rhea 29370; KEGG R00511; MetaNetX MNXR102034.
- Cytidine + Water + proton -> Ammonium + Uridine in the cytosol. Cytidine Deaminase (EC 3.5.4.5), encoded by SEEE7250_RS38450. Rhea 16072; KEGG R01878; MetaNetX MNXR97039.
- dTMP + Water -> hydrogenphosphate + Thymidine in the cytosol. 5-Nucleotidase (dTMP) (EC 3.1.3.35, 3.1.3.5, 3.1.3.89), encoded by SEEE7250_RS24875 or SEEE7250_RS40435. Rhea 11083; KEGG R01569; MetaNetX MNXR102035.

Genes: SEEE7250_RS37010, SEEE7250_RS38450, SEEE7250_RS28160, SEEE7250_RS24875, SEEE7250_RS40435, SEEE7250_RS42695, SEEE7250_RS37415, SEEE7250_RS24575

Subsystem: Pyrimidine catabolism